Sulfur metabolism in Escherichia coli 2862600
Subsystem of AGORA2 Escherichia coli 2862600, a genome-scale metabolic model of Escherichia coli 2862600, version 2.01. It holds 12 reactions and 22 genes.

1. S-Alkyl-L-cysteine S-oxide alkyl-sulfenate-lyase
   S-Alkyl-L-cysteine S-oxide <=> 2-aminoacrylic acid + Alkyl sulfenate  (cytosol)
   Genes: EC2862600_RS18195 or WP_000763931.1

2. thiol-containing-reductant:hydroperoxide oxidoreductase
   2 Aryl thiol + Hydroperoxide <=> H2O + alcohol + Oxidized thiol-containing reductant (R-S-S-R)  (cytosol)
   Genes: WP_001068682.1

3. S-Methyl-3-phospho-1-thio-D-glycerate phosphohydrolase
   H2O + S-Methyl-3-phospho-1-thio-D-glycerate <=> H+ + S-Methyl-1-thio-D-glycerate + phosphate  (cytosol)
   Genes: EC2862600_RS19860 or WP_000032691.1 or EC2862600_RS21435

4. Sulfoacetaldehyde acetyltransferase, EC 2.3.3.15
   phosphate + Sulfoacetaldehyde => Acetyl phosphate + H+ + Sulfite  (cytosol)
   Genes: EC2862600_RS02895 or WP_001285928.1

5. sulfite reductase (NADPH2), EC 1.8.1.2
   5 H+ + 3 NADPH + Sulfite => 3 H2O + Hydrogen sulfide + 3 NADP+  (cytosol)
   Genes: 1116024.3.3123_14.peg or 1116024.3.3124_15.peg

6. Thiosulfate thiol sulfurtransferase
   2 Reduced glutathione + thiosulfate(2-) <=> Oxidized glutathione + Hydrogen sulfide + Sulfite  (cytosol)
   Genes: WP_000144564.1

7. Thiosulfate Sulfurtransferase, EC 2.8.1.1
   hydrogen cyanide + thiosulfate(2-) <=> H+ + Sulfite + thiocyanate  (cytosol)
   Genes: EC2862600_RS20060

8. Sulfate adenyltransferase, EC 2.7.7.4
   ATP + GTP + H2O + sulfate => 5-adenylyl sulfate(2-) + GDP + phosphate + Diphosphate  (cytosol)
   Genes: EC2862600_RS15730 and (WP_000372108.1 or EC2862600_RS15735)

9. Taurine dioxygenase, EC 1.14.11.17
   2-Oxoglutarate + O2 + Taurine => Aminoacetaldehyde + CO2 + H+ + Sulfite + Succinate  (cytosol)
   Genes: EC2862600_RS03055

10. FMN-dependent monooxygenase taurine
   Reduced FMN + O2 + Taurine => Aminoacetaldehyde + FMN + H2O + H+ + Sulfite  (cytosol)
   Genes: WP_000056006.1 or EC2862600_RS06315

11. AMP,sulfite:thioredoxin-disulfide oxidoreductase(adenosine-5-phosphosulfate-forming), EC 1.8.4.10
   H2O + Phosphoadenosine phosphosulfate + Reduced thioredoxin => AMP + 2 H+ + phosphate + Sulfite + Oxidized thioredoxin  (cytosol)
   Genes: unknown gene and EC2862600_RS15825

12. Thioredoxin reductase (EC 1.8.1.9)
   H+ + NADPH + Oxidized thioredoxin <=> NADP+ + Reduced thioredoxin  (cytosol)
   Genes: WP_001177183.1 or WP_000537418.1 or EC2862600_RS06065